One subsystem of AGORA2 Escherichia coli KTE198, a genome-scale metabolic model of Escherichia coli KTE198, version 2.01: 27 reactions and 17 genes.

reaction | equation | compartment | EC | gene rule | PMID
oxidoreductase | 2-Octaprenyl-3-methyl-6-methoxy-1,4-benzoquinone + NADPH + O2 → H2O + NADP+ + 2-Octaprenyl-3-methyl-5-hydroxy-6-methoxy-1,4-benzoquinone | cytosol | 1.14.13.- | 1181744.3.1160_16.peg | -
3-demethylubiquinone-9 3-o-methyltransferase | S-Adenosyl-L-methionine + 2-Octaprenyl-3-methyl-5-hydroxy-6-methoxy-1,4-benzoquinone ⇌ S-Adenosyl-L-homocysteine + Ubiquinone-8 | cytosol | 2.1.1.64 | 1181744.3.3183_11.peg or 1181744.3.3183_11.peg or 1181744.3.391_11.peg or 1181744.3.391_11.peg | -
S-adenosylmethione,2-demthylmenaquinone methyltransferase (menaquinone 7) | S-Adenosyl-L-homocysteine + Menaquinol 7 + NADP+ → 2-Demethylmenaquinone 7 + S-Adenosyl-L-methionine + NADPH | cytosol | - | - | -
1,4-dihydroxy-2-naphthoate polyprenyltransferase | 2-Demethylmenaquinone 7 + CO2 + NADH + Diphosphate → 1,4-Dihydroxy-2-naphthoate + all-trans-Heptaprenyl diphosphate + NAD+ | cytosol | 2.5.1.74 | - | -
1,4-dihydroxy-2-naphthoate octaprenyltransferase | 1,4-Dihydroxy-2-naphthoate + all-trans-Octaprenyl diphosphate → 2-Demethylmenaquinone 8 + CO2 + H+ + Diphosphate | cytosol | - | 1181744.3.5078.peg | -
S-adenosylmethione:2-demthylmenaquinone methyltransferase (menaquinone 8) | 2-Demethylmenaquinone 8 + S-Adenosyl-L-methionine ⇌ S-Adenosyl-L-homocysteine + H+ + Menaquinone 8 | cytosol | - | 1181744.3.4977.peg | -
1,4-dihydroxy-2-naphthoate octaprenyltransferase | 1,4-Dihydroxy-2-naphthoate + H+ + all-trans-Octaprenyl diphosphate → 2-Demethylmenaquinol 8 + CO2 + Diphosphate | cytosol | 2.5.1.74 | - | -
S-adenosylmethione:2-demthylmenaquinole methyltransferase (menaquinone 8) | 2-Demethylmenaquinol 8 + S-Adenosyl-L-methionine → S-Adenosyl-L-homocysteine + H+ + Menaquinol 8 | cytosol | 2.1.1.163 | - | -
3-Dimethylubiquinonol 3-methyltransferase | 2-Octaprenyl-3-methyl-5-hydroxy-6-methoxy-1,4-benzoquinol + S-Adenosyl-L-methionine → S-Adenosyl-L-homocysteine + H+ + Ubiquinol-8 | cytosol | 2.1.1.64 | - | -
2-octaprenyl-6-hydroxyphenol methylase | 2-Octaprenyl-6-hydroxyphenol + S-Adenosyl-L-methionine → 2-Octaprenyl-6-methoxyphenol + S-Adenosyl-L-homocysteine + H+ | cytosol | 2.1.1.222, 2.1.1.64 | 1181744.3.3183_11.peg or 1181744.3.3183_11.peg or 1181744.3.391_11.peg or 1181744.3.391_11.peg | -
2-octaprenyl-6-methoxyphenol hydroxylase | 2-Octaprenyl-6-methoxyphenol + O2 → 2-Octaprenyl-6-methoxy-1,4-benzoquinone + H2O | cytosol | 1.14.13.- | 1181744.3.3903.peg | -
2-octaprenyl-6-methoxyphenol hydroxylase (anaerobic) | 2-Octaprenyl-6-methoxyphenol + 2 ATP + 3 H2O + NAD+ → 2-Octaprenyl-6-methoxy-1,4-benzoquinol + 2 ADP + 3 H+ + NADH + 2 phosphate | cytosol | 1.14.13.- | - | -
2-Octaprenyl-6-methoxy-benzoquinol methylase | 2-Octaprenyl-6-methoxy-1,4-benzoquinol + S-Adenosyl-L-methionine → 2-Octaprenyl-3-methyl-6-methoxy- 1,4-benzoquinol + S-Adenosyl-L-homocysteine + H+ | cytosol | 2.1.1.201 | - | -
2-Octaprenyl-3-methyl-6-methoxy-1,4-benzoquinol hydroxylase (anaerobic) | 2-Octaprenyl-3-methyl-6-methoxy- 1,4-benzoquinol + 2 ATP + 3 H2O + NAD+ → 2-Octaprenyl-3-methyl-5-hydroxy-6-methoxy-1,4-benzoquinol + 2 ADP + 3 H+ + NADH + 2 phosphate | cytosol | 1.14.13.- | - | -
Chorismate pyruvate lyase | chorismate → 4-hydroxybenzoate + Pyruvate | cytosol | 4.1.3.40 | 1181744.3.40_1.peg | -
Hydroxybenzoate octaprenyltransferase | 4-hydroxybenzoate + all-trans-Octaprenyl diphosphate → 3-Octaprenyl-4-hydroxybenzoate + Diphosphate | cytosol | 2.5.1.39 | 1181744.3.41_4.peg | -
Octaprenyl-hydroxybenzoate decarboxylase | 3-Octaprenyl-4-hydroxybenzoate + H+ → 2-Octaprenylphenol + CO2 | cytosol | 4.1.1.- | 1181744.3.4985_6.peg | -
2-Octaprenylphenol hydroxylase (anaerobic) | 2-Octaprenylphenol + 2 ATP + 3 H2O + NAD+ → 2-Octaprenyl-6-hydroxyphenol + 2 ADP + 3 H+ + NADH + 2 phosphate | cytosol | - | - | -
2 succinyl 6 hydroxy 2 4 cyclohexadiene 1 carboxylate synthase | 2-Oxoglutarate + H+ + Isochorismate ⇌ 2-Succinyl-6-hydroxy-2,4-cyclohexadiene-1-carboxylate + CO2 + Pyruvate | cytosol | 4.2.99.20, 2.2.1.9 | - | -
O-succinylbenzoate-CoA synthase | 2-Succinyl-6-hydroxy-2,4-cyclohexadiene-1-carboxylate → H2O + o-Succinylbenzoate | cytosol | 4.2.1.- | 1181744.3.3217.peg | -
o-succinylbenzoate-CoA ligase | ATP + CoA + o-Succinylbenzoate → AMP + Diphosphate + O-Succinylbenzoyl-CoA | cytosol | 6.2.1.26 | 1181744.3.3216.peg | -
1,4-dihydroxy-2-naphthoyl-CoA synthase | H+ + O-Succinylbenzoyl-CoA → 1,4-Dihydroxy-2-naphthoyl-CoA + H2O | cytosol | - | A157_RS22755 | -
1,4-dihydroxy-2-naphthoyl-CoA hydrolase | 1,4-Dihydroxy-2-naphthoyl-CoA + H2O → CoA + 1,4-Dihydroxy-2-naphthoate + H+ | cytosol | - | 1181744.3.2383.peg | -
naphthoate synthase | O-Succinylbenzoyl-CoA → CoA + 1,4-Dihydroxy-2-naphthoate | cytosol | 4.1.3.36 | 1181744.3.3218.peg | -
isochorismate synthase | chorismate ⇌ Isochorismate | cytosol | 5.4.99.6 | 1181744.3.3221.peg | -
2-succinyl-5-enolpyruvyl-6-hydroxy-3-cyclohexene-1-carboxylic-acid synthase | 2-Oxoglutarate + H+ + Isochorismate → 2-Succinyl-5-enolpyruvyl-6-hydroxy-3-cyclohexene-1-carboxylate + CO2 | cytosol | 2.2.1.9 | 1181744.3.3220.peg | -
2-succinyl-6-hydroxy-2,4-cyclohexadiene-1-carboxylate synthase | 2-Succinyl-5-enolpyruvyl-6-hydroxy-3-cyclohexene-1-carboxylate → 2-Succinyl-6-hydroxy-2,4-cyclohexadiene-1-carboxylate + Pyruvate | cytosol | 4.2.99.20 | 1181744.3.3219.peg | -

Genes: 1181744.3.1160_16.peg, 1181744.3.3903.peg, 1181744.3.4977.peg, 1181744.3.40_1.peg, 1181744.3.5078.peg, A157_RS22755, 1181744.3.3183_11.peg, 1181744.3.391_11.peg, 1181744.3.41_4.peg, 1181744.3.3221.peg, 1181744.3.2383.peg, 1181744.3.3218.peg, 1181744.3.4985_6.peg, 1181744.3.3220.peg, 1181744.3.3219.peg, 1181744.3.3216.peg, 1181744.3.3217.peg

Subsystem: Ubiquinone and other terpenoid-quinone biosynthesis